One subsystem of Methanosaeta_concilii_constrained_20150305.1_ADP_reaction_Biomass_ATP_ECHH_removed (SystemsBioinformatics/pub-data), a genome-scale metabolic model of Methanothrix soehngenii: 3 reactions and 1 gene.
The model file names no subsystems; reactions are grouped by the subsystem or pathway that their identifiers have in BiGG, VMH, KEGG or MetaCyc, so a group may be only a fragment of its pathway.

1. mevalonate kinase (atp), EC 2.7.1.36
   (R)-Mevalonate + ATP => H+ + ADP + (R)-5-Phosphomevalonate  (cytosol)
   Genes: SA0547

2. phosphomevalonate kinase, EC 2.7.4.2
   (R)-5-Phosphomevalonate + ATP => ADP + (R)-5-Diphosphomevalonate  (cytosol)

3. diphosphomevalonate decarboxylase, EC 4.1.1.33
   (R)-5-Diphosphomevalonate + ATP => ADP + CO2 + Phosphate + Isopentenyl diphosphate  (cytosol)

Subsystem: Sterol Biosynthesis